Quorum sensing - Hydrogenophaga sp. ANAO-22
KEGG pathway hyda02024
Organism: Hydrogenophaga sp. ANAO-22 (Prokaryotes > Bacteria > Betaproteobacteria > Hydrogenophaga)
Projected from a reference pathway through KEGG orthologs, so not all of it need apply to this organism.
Class: Cellular Processes > Cellular community - prokaryotes

Quorum sensing (QS) is a regulatory system that allows bacteria to share information about cell density and adjust gene expression accordingly. All QS bacteria produce and release chemical signal molecules called autoinducers (AIs) that increase in concentration as a function of cell density. The most commonly studied AIs belong to one of the following three categories: acylated homoserine lactones, also referred to as AI-1, used by Gram-negative bacteria; peptide signals, used by Gram-positive bacteria; and AI-2, used by both Gram-negative and Gram-positive bacteria. QS can be divided into at least 4 steps: production of AIs by the bacterial cell; release of AIs, either actively or passively, into the surrounding environment; recognition of AIs by specific receptors; and leading to changes in gene regulation once they exceed a threshold concentration. The processes controlled by QS include virulence, competence, conjugation, antibiotic production, motility, sporulation, and biofilm formation.

## Interactions and regulation (reference wiring, genes placed by orthology)
- ABSY19_18950 [glrK] activates ABSY19_18940 [glrR] by phosphorylation.

## Genes
- cqsA (ABSY19_17775): (GenBank) alpha-hydroxyketone-type quorum-sensing autoinducer synthase [K10915; EC 2.3.-.-]
- hfq (ABSY19_01425): (GenBank) RNA chaperone Hfq [K03666]
- trpE (ABSY19_11360): (GenBank) anthranilate synthase component I [K01657; EC 4.1.3.27]
- ABSY19_11355: aminodeoxychorismate/anthranilate synthase component II [K01658; EC 4.1.3.27]
- ABSY19_14045: 3-deoxy-7-phosphoheptulonate synthase [K01626; EC 2.5.1.54]
- ABSY19_18800: 3-deoxy-7-phosphoheptulonate synthase [K01626; EC 2.5.1.54]
- ABSY19_18950: ATP-binding protein [K07711; EC 2.7.13.3]
- ABSY19_18940: sigma 54-interacting transcriptional regulator [K07715]
- flhD (ABSY19_09440): (GenBank) flagellar transcriptional regulator FlhD [K02403]
- flhC (ABSY19_09435): (GenBank) flagellar transcriptional regulator FlhC [K02402]
- kdpE (ABSY19_03925): (GenBank) two-component system response regulator KdpE [K07667]
- trbB (ABSY19_23470): (GenBank) P-type conjugative transfer ATPase TrbB [K20527; EC 7.4.2.8]
- trbB (ABSY19_26125): (GenBank) P-type conjugative transfer ATPase TrbB [K20527; EC 7.4.2.8]
- trbB (ABSY19_29265): (GenBank) P-type conjugative transfer ATPase TrbB [K20527; EC 7.4.2.8]
- ABSY19_23475: TrbC/VirB2 family protein [K20528]
- ABSY19_26120: TrbC/VirB2 family protein [K20528]
- trbC (ABSY19_29260): (GenBank) conjugal transfer system pilin TrbC [K20528]
- ABSY19_23480: VirB3 family type IV secretion system protein [K20529]
- ABSY19_26115: VirB3 family type IV secretion system protein [K20529]
- ABSY19_29255: conjugal transfer protein TrbD [K20529]
- trbE (ABSY19_23485): (GenBank) conjugal transfer protein TrbE [K20530; EC 7.4.2.8]
- trbE (ABSY19_26110): (GenBank) conjugal transfer protein TrbE [K20530; EC 7.4.2.8]
- ABSY19_29250: VirB4 family type IV secretion/conjugal transfer ATPase [K20530; EC 7.4.2.8]
- trbJ (ABSY19_23490): (GenBank) P-type conjugative transfer protein TrbJ [K20266]
- trbJ (ABSY19_26105): (GenBank) P-type conjugative transfer protein TrbJ [K20266]
- trbJ (ABSY19_29225): (GenBank) P-type conjugative transfer protein TrbJ [K20266]
- trbL (ABSY19_23495): (GenBank) P-type conjugative transfer protein TrbL [K07344]
- trbL (ABSY19_26095): (GenBank) P-type conjugative transfer protein TrbL [K07344]
- trbL (ABSY19_29215): (GenBank) P-type conjugative transfer protein TrbL [K07344]
- trbF (ABSY19_23500): (GenBank) conjugal transfer protein TrbF [K20531]
- trbF (ABSY19_26090): (GenBank) conjugal transfer protein TrbF [K20531]
- ABSY19_29245: conjugal transfer protein TrbF [K20531]
- trbG (ABSY19_23505): (GenBank) P-type conjugative transfer protein TrbG [K20532]
- trbG (ABSY19_26085): (GenBank) P-type conjugative transfer protein TrbG [K20532]
- trbG (ABSY19_29240): (GenBank) P-type conjugative transfer protein TrbG [K20532]
- ABSY19_29235: conjugal transfer protein TrbH [K20267]
- ABSY19_23510: TrbI/VirB10 family protein [K20533]
- ABSY19_26080: TrbI/VirB10 family protein [K20533]
- ABSY19_29230: TrbI/VirB10 family protein [K20533]
- ABSY19_06430: ABC transporter substrate-binding protein [K02055]
- ABSY19_14870: ABC transporter substrate-binding protein [K02055]
- ABSY19_17085: extracellular solute-binding protein [K02055]
- ABSY19_06415: ABC transporter permease [K02053]
- ABSY19_14855: ABC transporter permease [K02053]
- ABSY19_06420: ABC transporter permease [K02054]
- ABSY19_14860: ABC transporter permease [K02054]
- ABSY19_17075: ABC transporter permease [K02054]
- ABSY19_06425: ABC transporter ATP-binding protein [K02052]
- ABSY19_14865: ABC transporter ATP-binding protein [K02052]
- ABSY19_00245: ABC transporter substrate-binding protein [K01999]
- ABSY19_00300: ABC transporter substrate-binding protein [K01999]
- ABSY19_00330: ABC transporter substrate-binding protein [K01999]
- ABSY19_02650: substrate-binding domain-containing protein [K01999]
- ABSY19_04610: ABC transporter substrate-binding protein [K01999]
- ABSY19_04970: ABC transporter substrate-binding protein [K01999]
- ABSY19_05080: transporter substrate-binding domain-containing protein [K01999]
- ABSY19_07870: ABC transporter substrate-binding protein [K01999]
- ABSY19_08855: ABC transporter substrate-binding protein [K01999]
- ABSY19_11720: ABC transporter substrate-binding protein [K01999]
- ABSY19_15860: amino acid ABC transporter substrate-binding protein [K01999]
- ABSY19_17500: ABC transporter substrate-binding protein [K01999]
- ABSY19_18045: ABC transporter substrate-binding protein [K01999]
- ABSY19_18435: ABC transporter substrate-binding protein [K01999]
- ABSY19_18440: ABC transporter substrate-binding protein [K01999]
- ABSY19_18605: ABC transporter substrate-binding protein [K01999]
- ABSY19_21165: ABC transporter substrate-binding protein [K01999]
- ABSY19_21210: ABC transporter substrate-binding protein [K01999]
- ABSY19_21215: ABC transporter substrate-binding protein [K01999]
- ABSY19_21275: ABC transporter substrate-binding protein [K01999]
- ABSY19_21280: ABC transporter substrate-binding protein [K01999]
- ABSY19_21555: ABC transporter substrate-binding protein [K01999]
- ABSY19_21865: amino acid ABC transporter substrate-binding protein [K01999]
- ABSY19_23340: ABC transporter substrate-binding protein [K01999]
- ABSY19_23940: branched-chain amino acid ABC transporter substrate-binding protein [K01999]
- ABSY19_24485: ABC transporter substrate-binding protein [K01999]
- ABSY19_26185: ABC transporter substrate-binding protein [K01999]
- ABSY19_27230: branched-chain amino acid ABC transporter substrate-binding protein [K01999]
- ABSY19_27650: ABC transporter substrate-binding protein [K01999]
- ABSY19_28075: branched-chain amino acid ABC transporter substrate-binding protein [K01999]
- ABSY19_28235: ABC transporter substrate-binding protein [K01999]
- ABSY19_00325: branched-chain amino acid ABC transporter permease [K01997]
- ABSY19_00340: branched-chain amino acid ABC transporter permease [K01997]
- ABSY19_02635: branched-chain amino acid ABC transporter permease [K01997]
- ABSY19_04615: branched-chain amino acid ABC transporter permease [K01997]
- ABSY19_04965: branched-chain amino acid ABC transporter permease [K01997]
- ABSY19_07865: branched-chain amino acid ABC transporter permease [K01997]
- ABSY19_08860: branched-chain amino acid ABC transporter permease [K01997]
- ABSY19_11715: branched-chain amino acid ABC transporter permease [K01997]
- ABSY19_15865: branched-chain amino acid ABC transporter permease [K01997]
- ABSY19_17510: branched-chain amino acid ABC transporter permease [K01997]
- ABSY19_18465: branched-chain amino acid ABC transporter permease [K01997]
- ABSY19_19955: branched-chain amino acid ABC transporter permease [K01997]
- ABSY19_21155: branched-chain amino acid ABC transporter permease [K01997]
- ABSY19_21225: branched-chain amino acid ABC transporter permease [K01997]
- ABSY19_21295: branched-chain amino acid ABC transporter permease [K01997]
- ABSY19_21550: branched-chain amino acid ABC transporter permease [K01997]
- ABSY19_21860: branched-chain amino acid ABC transporter permease [K01997]
- ABSY19_22455: branched-chain amino acid ABC transporter permease [K01997]
- ABSY19_23325: branched-chain amino acid ABC transporter permease [K01997]
- ABSY19_24480: branched-chain amino acid ABC transporter permease [K01997]
- ABSY19_26190: branched-chain amino acid ABC transporter permease [K01997]
- ABSY19_27645: branched-chain amino acid ABC transporter permease [K01997]
- ABSY19_28080: branched-chain amino acid ABC transporter permease [K01997]
- ABSY19_28245: branched-chain amino acid ABC transporter permease [K01997]
- ABSY19_00320: branched-chain amino acid ABC transporter permease [K01998]
- ABSY19_00335: branched-chain amino acid ABC transporter permease [K01998]
- ABSY19_02630: branched-chain amino acid ABC transporter permease [K01998]
- ABSY19_04620: branched-chain amino acid ABC transporter permease [K01998]
- ABSY19_04960: branched-chain amino acid ABC transporter permease [K01998]
- ABSY19_07860: branched-chain amino acid ABC transporter permease [K01998]
- ABSY19_08865: branched-chain amino acid ABC transporter permease [K01998]
- ABSY19_11710: branched-chain amino acid ABC transporter permease [K01998]
- ABSY19_15870: branched-chain amino acid ABC transporter permease [K01998]
- ABSY19_17505: branched-chain amino acid ABC transporter permease [K01998]
- ABSY19_18070: branched-chain amino acid ABC transporter permease [K01998]
- ABSY19_18460: branched-chain amino acid ABC transporter permease [K01998]
- ABSY19_19960: ABC transporter ATP-binding protein [K01998]
- ABSY19_21160: branched-chain amino acid ABC transporter permease [K01998]
- ABSY19_21220: branched-chain amino acid ABC transporter permease [K01998]
- ABSY19_21290: branched-chain amino acid ABC transporter permease [K01998]
- ABSY19_21545: branched-chain amino acid ABC transporter permease [K01998]
- ABSY19_21855: branched-chain amino acid ABC transporter permease [K01998]
- ABSY19_22450: branched-chain amino acid ABC transporter permease [K01998]
- ABSY19_23320: branched-chain amino acid ABC transporter permease [K01998]
- ABSY19_24475: branched-chain amino acid ABC transporter ATP-binding protein/permease [K01995]
- ABSY19_26195: branched-chain amino acid ABC transporter permease [K01998]
- ABSY19_27640: branched-chain amino acid ABC transporter permease [K01998]
- ABSY19_28085: branched-chain amino acid ABC transporter permease [K01998]
- ABSY19_28240: branched-chain amino acid ABC transporter permease [K01998]
- ABSY19_00315: ABC transporter ATP-binding protein [K01995]
- ABSY19_00350: ABC transporter ATP-binding protein [K01995]
- ABSY19_02645: ABC transporter ATP-binding protein [K01995]
- ABSY19_04625: ABC transporter ATP-binding protein [K01995]
- ABSY19_04955: ABC transporter ATP-binding protein [K01995]
- ABSY19_07855: ABC transporter ATP-binding protein [K01995]
- ABSY19_08845: ABC transporter ATP-binding protein [K01995]
- ABSY19_11705: ABC transporter ATP-binding protein [K01995]
- ABSY19_15875: ABC transporter ATP-binding protein [K01995]
- ABSY19_17515: ABC transporter ATP-binding protein [K01995]
- ABSY19_18050: ABC transporter ATP-binding protein [K01995]
- ABSY19_18455: ABC transporter ATP-binding protein [K01995]
- ABSY19_19965: ABC transporter ATP-binding protein [K01995]
- ABSY19_21145: ABC transporter ATP-binding protein [K01995]
- ABSY19_21235: ABC transporter ATP-binding protein [K01995]
- ABSY19_21305: ABC transporter ATP-binding protein [K01995]
- ABSY19_21540: ABC transporter ATP-binding protein [K01995]
- ABSY19_21850: ATP-binding cassette domain-containing protein [K01995]
- ABSY19_22465: ABC transporter ATP-binding protein [K01995]
- ABSY19_23335: ABC transporter ATP-binding protein [K01995]
- ABSY19_26200: ATP-binding cassette domain-containing protein [K01995]
- ABSY19_27635: ABC transporter ATP-binding protein [K01995]
- ABSY19_28090: ABC transporter ATP-binding protein [K01995]
- ABSY19_28250: ABC transporter ATP-binding protein [K01995]
- ABSY19_00310: ABC transporter ATP-binding protein [K01996]
- ABSY19_00355: ABC transporter ATP-binding protein [K01996]
- ABSY19_02640: ABC transporter ATP-binding protein [K01996]
- ABSY19_04630: ABC transporter ATP-binding protein [K01996]
- ABSY19_04950: ABC transporter ATP-binding protein [K01996]
- ABSY19_07850: ABC transporter ATP-binding protein [K01996]
- ABSY19_08850: ABC transporter ATP-binding protein [K01996]
- ABSY19_11700: ABC transporter ATP-binding protein [K01996]
- ABSY19_15880: ABC transporter ATP-binding protein [K01996]
- ABSY19_17495: ABC transporter ATP-binding protein [K01996]
- ABSY19_18055: ABC transporter ATP-binding protein [K01996]
- ABSY19_18450: ABC transporter ATP-binding protein [K01996]
- ABSY19_19970: ABC transporter ATP-binding protein [K01996]
- ABSY19_21240: ABC transporter ATP-binding protein [K01996]
- ABSY19_21285: ABC transporter ATP-binding protein [K01996]
- ABSY19_21535: ABC transporter ATP-binding protein [K01996]
- ABSY19_21845: ABC transporter ATP-binding protein [K01996]
- ABSY19_22435: ABC transporter ATP-binding protein [K01996]
- ABSY19_23330: ABC transporter ATP-binding protein [K01996]
- ABSY19_24470: ABC transporter ATP-binding protein [K01996]
- ABSY19_26205: ATP-binding cassette domain-containing protein [K01996]
- ABSY19_27630: ABC transporter ATP-binding protein [K01996]
- ABSY19_28095: ABC transporter ATP-binding protein [K01996]
- ABSY19_28230: ABC transporter ATP-binding protein [K01996]
- ABSY19_17790: helix-turn-helix transcriptional regulator [K19666]
- ABSY19_00305: long-chain fatty acid--CoA ligase [K01897; EC 6.2.1.3]
- ABSY19_00345: AMP-binding protein [K01897; EC 6.2.1.3]
- ABSY19_00370: long-chain fatty acid--CoA ligase [K01897; EC 6.2.1.3]
- ABSY19_03350: AMP-binding protein [K01897; EC 6.2.1.3]
- ABSY19_07225: AMP-binding protein [K01897; EC 6.2.1.3]
- ABSY19_10985: AMP-binding protein [K01897; EC 6.2.1.3]
- ABSY19_15775: long-chain-fatty-acid--CoA ligase [K01897; EC 6.2.1.3]
- ABSY19_17520: AMP-binding protein [K01897; EC 6.2.1.3]
- ABSY19_18445: long-chain fatty acid--CoA ligase [K01897; EC 6.2.1.3]
- ABSY19_20905: AMP-binding protein [K01897; EC 6.2.1.3]
- ABSY19_21150: AMP-binding protein [K01897; EC 6.2.1.3]
- ABSY19_21230: AMP-binding protein [K01897; EC 6.2.1.3]
- ABSY19_21300: AMP-binding protein [K01897; EC 6.2.1.3]
- ABSY19_22460: AMP-binding protein [K01897; EC 6.2.1.3]
- ABSY19_28255: AMP-binding protein [K01897; EC 6.2.1.3]
- ABSY19_17525: Crp/Fnr family transcriptional regulator [K10914]
- ABSY19_19935: Crp/Fnr family transcriptional regulator [K10914]
- ABSY19_25445: Crp/Fnr family transcriptional regulator [K10914]
- ABSY19_27685: Crp/Fnr family transcriptional regulator [K10914]
- ABSY19_28260: Crp/Fnr family transcriptional regulator [K10914]
- ABSY19_28265: Crp/Fnr family transcriptional regulator [K10914]
- ribD (ABSY19_02835): (GenBank) bifunctional diaminohydroxyphosphoribosylaminopyrimidine deaminase/5-amino-6-(5-phosphoribosylamino)uracil reductase RibD [K11752; EC 3.5.4.26, 1.1.1.193]
- ABSY19_04990: efflux transporter outer membrane subunit [K18139]
- ABSY19_18355: efflux transporter outer membrane subunit [K18139]
- ABSY19_24365: efflux transporter outer membrane subunit [K18139]
- ABSY19_24820: efflux transporter outer membrane subunit [K18139]
- ABSY19_25160: efflux transporter outer membrane subunit [K18139]
- ABSY19_09140: ABC transporter substrate-binding protein [K02035]
- ABSY19_09155: ABC transporter substrate-binding protein [K02035]
- ABSY19_14790: ABC transporter substrate-binding protein [K02035]
- ABSY19_09150: ABC transporter permease [K02033]
- ABSY19_14785: ABC transporter permease [K02033]
- ABSY19_09135: ABC transporter permease [K02034]
- ABSY19_14780: ABC transporter permease [K02034]
- ABSY19_09130: ABC transporter ATP-binding protein [K02031]
- ABSY19_14775: ABC transporter ATP-binding protein [K02031]
- ABSY19_09125: oligopeptide/dipeptide ABC transporter ATP-binding protein [K02032]
- yidC (ABSY19_14935): (GenBank) membrane protein insertase YidC [K03217]
- ABSY19_15210: S8 family serine peptidase [K14645; EC 3.4.21.-]
- secE (ABSY19_11300): (GenBank) preprotein translocase subunit SecE [K03073]
- secG (ABSY19_23970): (GenBank) preprotein translocase subunit SecG [K03075]
- secY (ABSY19_17005): (GenBank) preprotein translocase subunit SecY [K03076]
- yajC (ABSY19_15575): (GenBank) preprotein translocase subunit YajC [K03210]
- secA (ABSY19_08575): (GenBank) preprotein translocase subunit SecA [K03070; EC 7.4.2.8]
- ftsY (ABSY19_20110): (GenBank) signal recognition particle-docking protein FtsY [K03110]
- secB (ABSY19_08220): (GenBank) protein-export chaperone SecB [K03071]
- ffh (ABSY19_18890): (GenBank) signal recognition particle protein [K03106; EC 3.6.5.4]
- ABSY19_12400
- ABSY19_14945
- ABSY19_17785
